Streptococcus pyogenes M1 GAS SEED model (ModelSEED/ProjectNotebooks): Beta-Glucoside Metabolism
Organism: Streptococcus pyogenes M1 GAS
3 reactions and 2 genes.

1. Salicin 6-phosphate glucohydrolase, EC 3.2.1.86
   H2O + Salicin-6P ⇌ beta-D-Glucose 6-phosphate + Saligenin  (cytosol)
   Genes: peg.414

2. Arbutin 6-phosphate glucohydrolase, EC 3.2.1.86
   H2O + Arbutin-6P ⇌ Quinol + beta-D-Glucose 6-phosphate  (cytosol)
   Genes: peg.414

3. beta-D-Glucoside glucohydrolase, EC 3.2.1.21
   H2O + CELB ⇌ 2 beta-D-Glucose  (cytosol)
   Genes: peg.1233